Cysteine Metabolism in an organism or community that the file does not name
Subsystem of SRR9274781.asm1 (Gibbons-Lab/2021_microbiome_course_data), a genome-scale metabolic model of an organism or community that the file does not name. It holds 16 reactions and 25 genes.
The model file names no subsystems; reactions are grouped by the subsystem or pathway that their identifiers have in BiGG, VMH, KEGG or MetaCyc, so a group may be only a fragment of its pathway.

reaction | equation | compartment | EC | gene rule | PMID
3-sulfino-alanine transaminase (irreversible) | 3-Sulfino-L-alanine + 2-Oxoglutarate + H+ ⇌ 3-Sulfinopyruvate + L-Glutamate | cytosol | 2.6.1.1 | k141_2245_1 or k141_2664_21 | -
Alanyl aminopeptidase (cys-gly) | Cys Gly + H2O → L-Cysteine + Glycine | cytosol | 3.4.11.1, 3.4.11.2, 3.4.11.23, 3.4.13.-, 3.4.13.18 | k141_1855_32 or k141_2433_32 or k141_3257_246 or k141_3942_45 or (k141_3449_8 and k141_567_48) | -
Cysteine Desulfhydrase | L-Cysteine + H2O → Hydrogen sulfide + Ammonium + Pyruvate | cytosol | 4.4.1.1, 4.4.1.28, 4.4.1.8 | k141_0_53 or k141_2995_60 or k141_3701_95 | -
Cysteine synthase | O-Acetyl-L-serine + Hydrogen sulfide → Acetate + L-Cysteine + H+ | cytosol | 2.5.1.47, 2.5.1.65 | k141_1410_41 or k141_3701_95 | -
Cysteine transaminase | 2-Oxoglutarate + L-Cysteine → L-Glutamate + Mercaptopyruvate | cytosol | 2.6.1.1, 2.6.1.3 | k141_1407_21 or k141_183_1 or k141_2245_1 or k141_2664_21 | -
Cysteine synthase | O-Acetyl-L-serine + Hydrogen sulfide → Acetate + L-Cysteine + H+ | cytosol | 2.5.1.47, 2.5.1.65 | k141_1410_41 | -
ASPA2 | 3-Sulfino-L-alanine + 2-Oxoglutarate + H+ → 3-Sulfinopyruvate + L-Glutamate | cytosol | - | k141_1407_21 | -
Sulfate adenyltransferase | ATP + GTP + H2O + Sulfate → Adenosine 5'-phosphosulfate + GDP + Phosphate + Diphosphate | cytosol | 2.7.7.4 | k141_1410_29 and k141_1410_30 | -
Adenylyl-sulfate kinase | Adenosine 5'-phosphosulfate + ATP → ADP + H+ + 3'-Phosphoadenylyl sulfate | cytosol | 2.7.1.25 | k141_1410_28 or k141_1410_30 or (k141_1410_29 and k141_1410_30) | -
Phosphoadenylyl-sulfate reductase (thioredoxin) | 3'-Phosphoadenylyl sulfate + Reduced thioredoxin → 2 H+ + Adenosine 3',5'-bisphosphate + Sulfite + Oxidized thioredoxin | cytosol | 1.8.4.8 | k141_1214_3 or k141_1855_29 | -
3',5'-bisphosphate nucleotidase | H2O + Adenosine 3',5'-bisphosphate → AMP + Phosphate | cytosol | 3.1.3.7, 3.1.3.97 | k141_1410_26 | -
Sulfite reductase (NADPH2) | 5 H+ + 3 NADPH + Sulfite → 3 H2O + Hydrogen sulfide + 3 NADP+ | cytosol | 1.8.1.2 | k141_2651_16 or k141_3449_66 | -
Serine O-acetyltransferase | Acetyl-CoA + L-Serine ⇌ O-Acetyl-L-serine + CoA | cytosol | 2.3.1.30 | k141_116_87 or k141_1488_60 or k141_2072_2 | -
Cysteine synthase  Thiosulfate | O-Acetyl-L-serine + Reduced thioredoxin + Thiosulfate → Acetate + L-Cysteine + H+ + Sulfite + Oxidized thioredoxin | cytosol | 2.5.1.47, 2.5.1.49, 4.2.99.8 | k141_1410_41 or k141_3701_95 | -
O-acetyl-L-serine sulfhydrylase | O-Acetyl-L-serine + Thiosulfate → Acetate + S-Sulfo-L-cysteine | cytosol | 2.5.1.47 | k141_1410_41 | -
S-sulfo-L-cysteine sulfite lyase | 2 Reduced glutathione + S-Sulfo-L-cysteine → L-Cysteine + Oxidized glutathione + H+ + Sulfite | cytosol | - | - | -